One subsystem of ecoli (jotech/gapseq), a genome-scale metabolic model of an organism or community that the file does not name: 4 reactions and 2 genes.

- H2O + UDP-N-acetylglucosamine => UDP + N-Acetyl-D-mannosamine in the cytosol. UDP-N-acetyl-D-glucosamine 2-epimerase (EC 5.1.3.14), encoded by YP_026253.1.
- UDP-N-acetylglucosamine <=> UDP-N-acetyl-D-mannosamine in the cytosol. UDP-N-acetyl-D-glucosamine 2-epimerase (EC 5.1.3.14), encoded by YP_026253.1.
- H2O + UDP-N-acetyl-D-mannosamine => UDP + N-Acetyl-D-mannosamine in the cytosol. N-acetyl-D-mannosamine N-acetylmannosaminohydrolase (EC 5.1.3.14), encoded by YP_026253.1.
- UDP-N-acetylglucosamine + Undecaprenylphosphate <=> UMP + Undecaprenyl diphospho N-acetyl-glucosamine in the cytosol. UDP-N-acetyl-D-glucosamine:undecaprenyl-phosphate N-acetyl-D-glucosamine phosphotransferase (EC 2.7.8.33), encoded by NP_418231.1.

Subsystem: Escherichia coli serotype O:85/Salmonella enterica serotype O:17 O antigen biosynthesis